# Cardiolipin Biosynthesis CL(16:0/18:1(9Z)/18:0/16:1(9Z)) (SMP0637079)

Organism: Rattus norvegicus
Category: Metabolite Pathway / Metabolic
Propagated by homology from SMP0206205

## Description
Cardiolipin (CL) is an important component of the inner mitochondrial membrane where it constitutes about 20% of the total lipid composition. It is essential for the optimal function of numerous enzymes that are involved in mitochondrial energy metabolism (Wikipedia). Cardiolipin biosynthesis occurs mainly in the mitochondria, but there also exists an alternative synthesis route for CDP-diacylglycerol that takes place in the endoplasmic reticulum. This second route may supplement this pathway. All membrane-localized enzymes are coloured dark green in the image. First, dihydroxyacetone phosphate (or glycerone phosphate) from glycolysis is used by the cytosolic enzyme glycerol-3-phosphate dehydrogenase [NAD(+)] to synthesize sn-glycerol 3-phosphate. Second, the mitochondrial outer membrane enzyme glycerol-3-phosphate acyltransferase esterifies an acyl-group to the sn-1 position of sn-glycerol 3-phosphate to form 1-acyl-sn-glycerol 3-phosphate (lysophosphatidic acid or LPA). Third, the enzyme 1-acyl-sn-glycerol-3-phosphate acyltransferase converts LPA into phosphatidic acid (PA or 1,2-diacyl-sn-glycerol 3-phosphate) by esterifying an acyl-group to the sn-2 position of the glycerol backbone. PA is then transferred to the inner mitochondrial membrane to continue cardiolipin synthesis. Fourth, magnesium-dependent phosphatidate cytidylyltransferase catalyzes the conversion of PA into CDP-diacylglycerol. Fifth, CDP-diacylglycerol--glycerol-3-phosphate 3-phosphatidyltransferase synthesizes phosphatidylglycerophosphate (PGP). Sixth, phosphatidylglycerophosphatase and protein-tyrosine phosphatase dephosphorylates PGP to form phosphatidylglycerol (PG). Last, cardiolipin synthase catalyzes the synthesis of cardiolipin by transferring a phosphatidyl group from a second CDP-diacylglycerol to PG. It requires a divalent metal cation cofactor.

## References
PMID 15057822, PMID 22673903, PMID 15489334, PMID 15632090